One subsystem of Path2Models BMID000000142701, a genome-scale metabolic model of Listeria monocytogenes SLCC2376: 11 reactions and 11 genes.
The model assigns no subsystems; reactions are grouped by the KEGG pathway of their KEGG reaction, so a group may be only a fragment of its pathway. Arrows are two-way because the pipeline did not curate directions.

- Thiamin triphosphate + ADP <=> ATP + Thiamine diphosphate in the intracellular. ATP:thiamine-diphosphate phosphotransferase (EC 2.7.4.15, 2.7.6.2), encoded by LMOSLCC2376_1778.
- H(+) + AMP + Thiamine diphosphate <=> ATP + Thiamine in the intracellular. ATP:thiamine diphosphotransferase (EC 2.7.6.2), encoded by LMOSLCC2376_1778.
- H2O + Thiamine <=> H(+) + 4-amino-5-hydroxymethyl-2-methylpyrimidine + 5-(2-hydroxyethyl)-4-methylthiazole in the intracellular. Thiamin hydrolase (EC 3.5.99.2), encoded by LMOSLCC2376_0292.
- H(+) + ADP + 4-amino-2-methyl-5-phosphonatomethylpyrimidine(2-) <=> ATP + 4-amino-5-hydroxymethyl-2-methylpyrimidine in the intracellular. ATP:4-amino-5-hydroxymethyl-2-methylpyrimidine 5-phosphotransferase (EC 2.7.1.49), encoded by LMOSLCC2376_0294.
- H(+) + ADP + 4-methyl-5-(2-phosphonatooxyethyl)thiazole(2-) <=> ATP + 5-(2-hydroxyethyl)-4-methylthiazole in the intracellular. ATP:4-methyl-5-(2-hydroxyethyl)-thiazole 2-phosphotransferase (EC 2.7.1.50), encoded by LMOSLCC2376_0293.
- Thiamin triphosphate + H2O <=> H(+) + Thiamine diphosphate + phosphate in the intracellular. Thiamin-triphosphate phosphohydrolase (EC 3.6.1.28), encoded by LMOSLCC2376_1778.
- L-cysteine zwitterion + [Enzyme]-cysteine <=> L-alanine zwitterion + [Enzyme]-S-sulfanylcysteine in the intracellular. L-cysteine:[ThiI] sulfurtransferase (EC 2.8.1.7), encoded by LMOSLCC2376_1468 or LMOSLCC2376_1552 or LMOSLCC2376_1977 or LMOSLCC2376_2305.
- [Enzyme]-S-sulfanylcysteine + C15813 <=> C15814 in the intracellular. R07461, encoded by LMOSLCC2376_1551.
- 2-Methyl-4-amino-5-hydroxymethylpyrimidine diphosphate + ADP <=> ATP + 4-amino-2-methyl-5-phosphonatomethylpyrimidine(2-) in the intracellular. ATP:4-amino-2-methyl-5-phosphomethylpyrimidine phosphotransferase (EC 2.7.4.7), encoded by LMOSLCC2376_0294.
- H(+) + 2-Methyl-4-amino-5-hydroxymethylpyrimidine diphosphate + 4-methyl-5-(2-phosphonatooxyethyl)thiazole(2-) <=> diphosphate(3-) + thiamine(1+) monophosphate(2-) in the intracellular. 2-methyl-4-amino-5-hydroxymethylpyrimidine-diphosphate:4-methyl-5-(2-phosphoethyl)-thiazole 2-methyl-4-aminopyridine-5-methenyltransferase (EC 2.5.1.3), encoded by LMOSLCC2376_0295.
- H(+) + pyruvate + D-glyceraldehyde 3-phosphate <=> CO(2) + 1-deoxy-D-xylulose 5-phosphate(2-) in the intracellular. 1-Deoxy-D-xylulose-5-phosphate pyruvate-lyase (carboxylating) (EC 2.2.1.7), encoded by LMOSLCC2376_1319.

Genes: LMOSLCC2376_1778, LMOSLCC2376_0292, LMOSLCC2376_1551, LMOSLCC2376_1468, LMOSLCC2376_1552, LMOSLCC2376_1977, LMOSLCC2376_2305, LMOSLCC2376_0293, LMOSLCC2376_0294, LMOSLCC2376_0295, LMOSLCC2376_1319

Subsystem: Thiamine metabolism